S57_minglc_871_04-11-2021 (andreas-wagner-uzh/community-assembly-2022): Transport (part 2 of 3)
Organism: an organism or community that the file does not name
775 reactions.
The model file names no subsystems; reactions are grouped by the subsystem or pathway that their identifiers have in BiGG, VMH, KEGG or MetaCyc, so a group may be only a fragment of its pathway.

271. ijo1366_T_ECOLI_1505_ARBTNtpp
   H+ [periplasm] + Aerobactin minus Fe3 [cytosol] => H+ [cytosol] + arbtn [periplasm]

272. ijo1366_T_ECOLI_1506_ARBTNtex
   H+ [periplasm] + arbtn [periplasm] => H+ [cytosol] + arbtn [extracellular space]

273. ijo1366_T_ECOLI_1769_G3PEtex
   g3pe [extracellular space] <=> Glycerophosphoethanolamine [periplasm]

274. ijo1366_T_ECOLI_1560_G3PEabcpp
   H2O [cytosol] + ATP [cytosol] + Glycerophosphoethanolamine [periplasm] => ADP [cytosol] + Phosphate [cytosol] + H+ [cytosol] + g3pe [cytosol]

275. ijo1366_T_ECOLI_2012_PPTtex
   ppt [extracellular space] <=> ppt [periplasm]

276. ijo1366_T_ECOLI_2073_XYLUtex
   xylu-L [extracellular space] <=> xylu-L [periplasm]

277. ijo1366_T_ECOLI_1895_XYLUt2pp
   H+ [periplasm] + xylu-L [periplasm] => H+ [cytosol] + xylu-L [cytosol]

278. ijo1366_T_ECOLI_1754_FRUtex
   fru [extracellular space] <=> fru [periplasm]

279. ijo1366_T_ECOLI_1755_FRUptspp
   Phosphoenolpyruvate [cytosol] + fru [periplasm] => Pyruvate [cytosol] + f1p [cytosol]

280. ijo1366_T_ECOLI_1756_FRUpts2pp
   Phosphoenolpyruvate [cytosol] + fru [periplasm] => Pyruvate [cytosol] + D-fructose-6-phosphate [cytosol]

281. ijo1366_T_ECOLI_1721_FEENTERtpp
   H+ [periplasm] + Enterochelin [cytosol] => H+ [cytosol] + enter [periplasm]

282. ijo1366_T_ECOLI_1722_FEENTERtex
   H+ [periplasm] + enter [periplasm] => H+ [cytosol] + enter [extracellular space]

283. ijo1366_T_ECOLI_1621_PGP160abcpp
   H2O [cytosol] + ATP [cytosol] + Phosphatidylglycerophosphate (dihexadecanoyl, n-C16:0) [cytosol] => ADP [cytosol] + Phosphate [cytosol] + H+ [cytosol] + pgp160 [periplasm]

284. ijo1366_T_ECOLI_1897_H2tex
   h2 [extracellular space] <=> h2 [periplasm]

285. ijo1366_T_ECOLI_1898_H2tpp
   h2 [periplasm] <=> H2 [cytosol]

286. ijo1366_ECOLI_1421_HYD3pp_nottransport
   2 H+ [cytosol] + H2 [cytosol] + 2dmmq8 [cytosol] => 2-Demethylmenaquinol 8 [cytosol] + 2 H+ [periplasm]

287. ijo1366_ECOLI_1424_TMAOR2pp_nottransport
   2-Demethylmenaquinol 8 [cytosol] + H+ [periplasm] + tmao [periplasm] => H2O [periplasm] + tma [periplasm] + 2dmmq8 [cytosol]

288. ijo1366_ECOLI_1422_NADH18pp_nottransport
   NADH [cytosol] + 4 H+ [cytosol] + 2dmmq8 [cytosol] => 2-Demethylmenaquinol 8 [cytosol] + NAD [cytosol] + 3 H+ [periplasm]

289. ijo1366_ECOLI_1423_DMSOR2pp_nottransport
   2-Demethylmenaquinol 8 [cytosol] + DMSO [periplasm] => H2O [periplasm] + Methyl sulfide [periplasm] + 2dmmq8 [cytosol]

290. ijo1366_T_ECOLI_1986_NO3tex
   no3 [extracellular space] <=> Nitrate [periplasm]

291. ijo1366_T_ECOLI_2041_THYMtex
   thym [extracellular space] <=> thym [periplasm]

292. ijo1366_ECOLI_1580_LIPAabcpp_nottransport
   H2O [cytosol] + ATP [cytosol] + lipa [cytosol] => ADP [cytosol] + Phosphate [cytosol] + H+ [cytosol] + lipa [periplasm]

293. ECOLI_1932_LIPAtex_nottransport
   lipa [periplasm] => lipa [extracellular space]

294. Lipid A transport via ABC system (periplasm to extracellular) (ijo1366_LIPAabctex)
   H2O [cytosol] + ATP [cytosol] + lipa [periplasm] => ADP [cytosol] + Phosphate [cytosol] + H+ [cytosol] + lipa [extracellular space]

295. ijo1366_T_ECOLI_1728_F6Ptex
   f6p [extracellular space] <=> f6p [periplasm]

296. ijo1366_T_ECOLI_1729_F6Pt6_2pp
   2 Phosphate [cytosol] + f6p [periplasm] => 2 Phosphate [periplasm] + D-fructose-6-phosphate [cytosol]

297. ijo1366_T_ECOLI_1609_PE180abcpp
   H2O [cytosol] + ATP [cytosol] + Phosphatidylethanolamine (dioctadecanoyl, n-C18:0) [cytosol] => ADP [cytosol] + Phosphate [cytosol] + H+ [cytosol] + pe180 [periplasm]

298. ijo1366_ECOLI_1474_ATPS4rpp_nottransport
   ADP [cytosol] + Phosphate [cytosol] + 4 H+ [periplasm] <=> H2O [cytosol] + ATP [cytosol] + 3 H+ [cytosol]

299. ijo1366_T_ECOLI_1914_ILEtex
   ile-L [extracellular space] <=> ile-L [periplasm]

300. ijo1366_T_ECOLI_1844_ILEt2rpp
   H+ [periplasm] + ile-L [periplasm] <=> H+ [cytosol] + L-Isoleucine [cytosol]

301. ijo1366_T_ECOLI_1574_ILEabcpp
   H2O [cytosol] + ATP [cytosol] + ile-L [periplasm] => ADP [cytosol] + Phosphate [cytosol] + H+ [cytosol] + L-Isoleucine [cytosol]

302. ijo1366_T_ECOLI_1954_MG2tex
   mg2 [extracellular space] <=> mg2 [periplasm]

303. ijo1366_T_ECOLI_1362_MG2t3_2pp
   2 H+ [cytosol] + mg2 [periplasm] <=> 2 H+ [periplasm] + Mg [cytosol]

304. ijo1366_T_ECOLI_1955_MG2tpp
   mg2 [periplasm] => Mg [cytosol]

305. ijo1366_T_ECOLI_1591_MG2uabcpp
   H2O [cytosol] + ATP [cytosol] + mg2 [periplasm] => ADP [cytosol] + Phosphate [cytosol] + H+ [cytosol] + Mg [cytosol]

306. ijo1366_T_ECOLI_1654_CGLYtex
   cgly [extracellular space] <=> cgly [periplasm]

307. ijo1366_T_ECOLI_1527_CGLYabcpp
   H2O [cytosol] + ATP [cytosol] + cgly [periplasm] => ADP [cytosol] + Phosphate [cytosol] + H+ [cytosol] + cgly [cytosol]

308. ijo1366_T_ECOLI_1916_INDOLEtex
   indole [extracellular space] <=> indole [periplasm]

309. ijo1366_T_ECOLI_1845_INDOLEt2rpp
   H+ [periplasm] + indole [periplasm] <=> H+ [cytosol] + indole [cytosol]

310. ijo1366_T_ECOLI_1837_INDOLEt2pp
   H+ [cytosol] + indole [cytosol] => H+ [periplasm] + indole [periplasm]

311. ijo1366_T_ECOLI_1469_ADNtex
   adn [extracellular space] <=> adn [periplasm]

312. ijo1366_T_ECOLI_1471_ADNt2rpp
   H+ [periplasm] + adn [periplasm] <=> H+ [cytosol] + adn [cytosol]

313. ijo1366_T_ECOLI_1470_ADNt2pp
   H+ [periplasm] + adn [periplasm] => H+ [cytosol] + adn [cytosol]

314. ijo1366_T_ECOLI_1384_12DGR160tipp
   12dgr160 [periplasm] => 1,2-Diacyl-sn-glycerol (dihexadecanoyl, n-C16:0) [cytosol]

315. ijo1366_T_ECOLI_1991_O2tpp
   O2 [periplasm] <=> O2 [cytosol]

316. ijo1366_T_ECOLI_1966_N2Otex
   n2o [extracellular space] <=> n2o [periplasm]

317. ijo1366_T_ECOLI_1967_N2Otpp
   n2o [periplasm] <=> n2o [cytosol]

318. ijo1366_T_ECOLI_1934_LYXtex
   lyx-L [extracellular space] <=> lyx-L [periplasm]

319. ijo1366_T_ECOLI_1857_LYXt2pp
   H+ [periplasm] + lyx-L [periplasm] => H+ [cytosol] + lyx-L [cytosol]

320. ijo1366_T_ECOLI_1435_HCINNMtex
   3hcinnm [extracellular space] <=> 3hcinnm [periplasm]

321. ijo1366_T_ECOLI_1436_HCINNMt2rpp
   3hcinnm [periplasm] + H+ [periplasm] <=> 3-hydroxycinnamic acid [cytosol] + H+ [cytosol]

322. ijo1366_T_ECOLI_1466_ACSERtex
   acser [extracellular space] <=> acser [periplasm]

323. ijo1366_T_ECOLI_1443_4HOXPACDtex
   4hoxpacd [extracellular space] <=> 4hoxpacd [periplasm]

324. ijo1366_T_ECOLI_1429_2AGPA141tipp
   2tdec7eg3p [periplasm] => 2-tetradec-7-enoyl-sn-glycerol 3-phosphate [cytosol]

325. ijo1366_T_ECOLI_1417_2AGPG181tipp
   2agpg181 [periplasm] => 2-Acyl-sn-glycero-3-phosphoglycerol (n-C18:1) [cytosol]

326. ijo1366_T_ECOLI_1660_CMPtex
   cmp [extracellular space] <=> cmp [periplasm]

327. ijo1366_T_ECOLI_2026_SO2tex
   so2 [extracellular space] <=> so2 [periplasm]

328. ijo1366_T_ECOLI_2027_SO2tpp
   so2 [periplasm] <=> so2 [cytosol]

329. ijo1366_T_ECOLI_2040_THRPtex
   thrp [extracellular space] <=> thrp [periplasm]

330. ijo1366_T_ECOLI_1759_FRUURtex
   fruur [extracellular space] <=> fruur [periplasm]

331. ijo1366_T_ECOLI_1760_FRUURt2rpp
   H+ [periplasm] + fruur [periplasm] <=> H+ [cytosol] + fruur [cytosol]

332. ijo1366_T_ECOLI_2053_TYRPtex
   tyrp [extracellular space] <=> tyrp [periplasm]

333. ijo1366_T_ECOLI_1599_PA141abcpp
   H2O [cytosol] + ATP [cytosol] + 1,2-ditetradec-7-enoyl-sn-glycerol 3-phosphate [cytosol] => ADP [cytosol] + Phosphate [cytosol] + H+ [cytosol] + pa141 [periplasm]

334. ijo1366_T_ECOLI_2035_TARTRtex
   tartr-L [extracellular space] <=> tartr-L [periplasm]

335. ijo1366_T_ECOLI_1577_K2L4Aabcpp
   H2O [cytosol] + ATP [cytosol] + kdo2lipid4 [cytosol] => ADP [cytosol] + Phosphate [cytosol] + H+ [cytosol] + kdo2lipid4 [periplasm]

336. T_ECOLI_1922_K2L4Atex
   kdo2lipid4 [periplasm] => kdo2-lipid iva [extracellular space]

337. KDO(2)-lipid IV A transport via ABC system (periplasm to extracellular) (ijo1366_K2L4Aabctex)
   H2O [cytosol] + ATP [cytosol] + kdo2lipid4 [periplasm] => ADP [cytosol] + Phosphate [cytosol] + H+ [cytosol] + kdo2-lipid iva [extracellular space]

338. ijo1366_T_ECOLI_1705_DINStex
   din [extracellular space] <=> din [periplasm]

339. ijo1366_T_ECOLI_1706_DINSt2pp
   H+ [periplasm] + din [periplasm] => H+ [cytosol] + Deoxyinosine [cytosol]

340. ijo1366_T_ECOLI_1427_2AGPA181tipp
   2odec11eg3p [periplasm] => 2-octadec-11-enoyl-sn-glycerol 3-phosphate [cytosol]

341. ijo1366_T_ECOLI_1964_MSO3tex
   mso3 [extracellular space] <=> mso3 [periplasm]

342. ijo1366_T_ECOLI_1593_MSO3abcpp
   H2O [cytosol] + ATP [cytosol] + mso3 [periplasm] => ADP [cytosol] + Phosphate [cytosol] + H+ [cytosol] + mso3 [cytosol]

343. ijo1366_T_ECOLI_1430_2AGPA140tipp
   2tdecg3p [periplasm] => 2-tetradecanoyl-sn-glycerol 3-phosphate [cytosol]

344. ijo1366_T_ECOLI_1925_3PEPTtex
   LalaDgluMdap [extracellular space] <=> LalaDgluMdap [periplasm]

345. ijo1366_ECOLI_1926_3PEPTabcpp_nottransport
   H2O [cytosol] + ATP [cytosol] + LalaDgluMdap [periplasm] => ADP [cytosol] + Phosphate [cytosol] + H+ [cytosol] + L-alanine-D-glutamate-meso-2,6-diaminoheptanedioate [cytosol]

346. ijo1366_T_ECOLI_1781_GALCTNtex
   galctn-D [extracellular space] <=> galctn-D [periplasm]

347. ijo1366_T_ECOLI_1782_GALCTNt2pp
   H+ [periplasm] + galctn-D [periplasm] => H+ [cytosol] + galctn-D [cytosol]

348. ijo1366_T_ECOLI_1700_DGSNtex
   dgsn [extracellular space] <=> Deoxyguanosine [periplasm]

349. ijo1366_T_ECOLI_1701_DGSNt2pp
   H+ [periplasm] + Deoxyguanosine [periplasm] => H+ [cytosol] + Deoxyguanosine [cytosol]

350. ijo1366_T_ECOLI_1906_HDCEAtexi
   hdcea [extracellular space] => hdcea [periplasm]

351. ijo1366_ECOLI_1532_FACOAL161t2pp_nottransport
   ATP [cytosol] + CoA [cytosol] + H+ [periplasm] + hdcea [periplasm] => PPi [cytosol] + AMP [cytosol] + H+ [cytosol] + Hexadecenoyl-CoA (n-C16:1CoA) [cytosol]

352. ijo1366_T_ECOLI_1418_2AGPA120tipp
   2ddecg3p [periplasm] => 2-dodecanoyl-sn-glycerol 3-phosphate [cytosol]

353. ijo1366_T_ECOLI_1838_Htex
   h [extracellular space] <=> H+ [periplasm]

354. ijo1366_T_ECOLI_1416_2AGPG180tipp
   2agpg180 [periplasm] => 2-Acyl-sn-glycero-3-phosphoglycerol (n-C18:0) [cytosol]

355. ijo1366_T_ECOLI_1901_H2Otpp
   H2O [periplasm] <=> H2O [cytosol]

356. T_ECOLI_1374_MPTG
   2 uaagmda [cytosol] => 2 H+ [cytosol] + 2 C03543 [cytosol] + murein5p5p [periplasm]

357. ECOLI_1965_MPTG2_nottransport
   uaagmda [cytosol] + murein5p5p [periplasm] => H+ [cytosol] + C03543 [cytosol] + murein5p5p5p [periplasm]

358. Murein polymerizing transglycosylase 2 (three linked units) (ijo1366_MPTG2)
   uaagmda [cytosol] + murein5p5p [periplasm] => H+ [cytosol] + udcpdp [cytosol] + murein5p5p5p [periplasm]

359. ijo1366_T_ECOLI_1802_GLCRtex
   glcr [extracellular space] <=> glcr [periplasm]

360. ijo1366_T_ECOLI_1803_GLCRt2rpp
   H+ [periplasm] + glcr [periplasm] <=> H+ [cytosol] + glcr [cytosol]

361. ijo1366_T_ECOLI_1472_ADOCBLtonex
   H+ [periplasm] + adocbl [extracellular space] => H+ [cytosol] + adocbl [periplasm]

362. ijo1366_T_ECOLI_1473_ADOCBLabcpp
   H2O [cytosol] + ATP [cytosol] + adocbl [periplasm] => ADP [cytosol] + Phosphate [cytosol] + H+ [cytosol] + adocbl [cytosol]

363. ijo1366_T_ECOLI_1385_12DGR161tipp
   12dgr161 [periplasm] => 1,2-Diacyl-sn-glycerol (dihexadec-9-enoyl, n-C16:1) [cytosol]

364. ECOLI_1719_ECA4COLIPAtex_nottransport
   eca4colipa [periplasm] => eca4colipa [extracellular space]

365. ijo1366_T_ECOLI_1610_PE181abcpp
   H2O [cytosol] + ATP [cytosol] + Phosphatidylethanolamine (dioctadec-11-enoyl, n-C18:1) [cytosol] => ADP [cytosol] + Phosphate [cytosol] + H+ [cytosol] + pe181 [periplasm]

366. ijo1366_T_ECOLI_2017_PTRCtex
   ptrc [extracellular space] <=> ptrc [periplasm]

367. ijo1366_T_ECOLI_1629_PTRCabcpp
   H2O [cytosol] + ATP [cytosol] + ptrc [periplasm] => ADP [cytosol] + Phosphate [cytosol] + H+ [cytosol] + Putrescine [cytosol]

368. ijo1366_T_ECOLI_1873_PTRCt2pp
   H+ [periplasm] + ptrc [periplasm] => H+ [cytosol] + Putrescine [cytosol]

369. ijo1366_T_ECOLI_1428_2AGPA180tipp
   2odecg3p [periplasm] => 2-octadecanoyl-sn-glycerol 3-phosphate [cytosol]

370. ijo1366_T_ECOLI_1618_PGP120abcpp
   H2O [cytosol] + ATP [cytosol] + Phosphatidylglycerophosphate (didodecanoyl, n-C12:0) [cytosol] => ADP [cytosol] + Phosphate [cytosol] + H+ [cytosol] + pgp120 [periplasm]

371. ijo1366_T_ECOLI_1439_3UMPtex
   3ump [extracellular space] <=> 3ump [periplasm]

372. ijo1366_T_ECOLI_1820_GLYCtpp
   glyc [cytosol] <=> glyc [periplasm]

373. ijo1366_T_ECOLI_1821_GLYCtex
   glyc [extracellular space] <=> glyc [periplasm]

374. ijo1366_T_ECOLI_1900_H2Otex
   h2o [extracellular space] <=> H2O [periplasm]

375. ijo1366_T_ECOLI_1382_12DGR140tipp
   12dgr140 [periplasm] => 1,2-Diacyl-sn-glycerol (ditetradecanoyl, n-C14:0) [cytosol]

376. ijo1366_T_ECOLI_1745_FEENTERtonex
   H+ [periplasm] + feenter [extracellular space] => H+ [cytosol] + feenter [periplasm]

377. ijo1366_T_ECOLI_1557_FEENTERabcpp
   H2O [cytosol] + ATP [cytosol] + feenter [periplasm] => ADP [cytosol] + Phosphate [cytosol] + H+ [cytosol] + feenter [cytosol]

378. T_ECOLI_1742_FECRMUtpp
   H+ [periplasm] + fecrm-un [cytosol] => H+ [cytosol] + fecrm-un [periplasm]

379. T_ECOLI_1743_FECRMUtex
   H+ [periplasm] + fecrm-un [periplasm] => H+ [cytosol] + fecrm-un [extracellular space]

380. Ferrichrome (minus Fe) secretion (to extracellular) (ijo1366_FECRMUtex)
   H+ [periplasm] + fecrm-un [periplasm] => H+ [cytosol] + fecrm-un [extracellular space]

381. ijo1366_T_ECOLI_2066_URItex
   uri [extracellular space] <=> uri [periplasm]

382. ijo1366_T_ECOLI_1889_URIt2pp
   H+ [periplasm] + uri [periplasm] => H+ [cytosol] + uri [cytosol]

383. ijo1366_T_ECOLI_1890_URIt2rpp
   H+ [periplasm] + uri [periplasm] <=> H+ [cytosol] + uri [cytosol]

384. ijo1366_T_ECOLI_1407_2AGPE160tipp
   2agpe160 [periplasm] => 2-Acyl-sn-glycero-3-phosphoethanolamine (n-C16:0) [cytosol]

385. ijo1366_T_ECOLI_1675_CSNtex
   csn [extracellular space] <=> csn [periplasm]

386. ijo1366_T_ECOLI_1676_CSNt2pp
   H+ [periplasm] + csn [periplasm] => H+ [cytosol] + csn [cytosol]

387. ijo1366_T_ECOLI_1778_GAL1Ptex
   gal1p [extracellular space] <=> gal1p [periplasm]

388. ijo1366_T_ECOLI_1937_MALTtexi
   malt [extracellular space] => Maltose [periplasm]

389. ijo1366_T_ECOLI_1582_MALTabcpp
   H2O [cytosol] + ATP [cytosol] + Maltose [periplasm] => ADP [cytosol] + Phosphate [cytosol] + H+ [cytosol] + Maltose [cytosol]

390. ijo1366_T_ECOLI_1691_DADNtex
   dad-2 [extracellular space] <=> dad-2 [periplasm]

391. ijo1366_T_ECOLI_1692_DADNt2pp
   H+ [periplasm] + dad-2 [periplasm] => H+ [cytosol] + dad-2 [cytosol]

392. ijo1366_T_ECOLI_2025_SKMtex
   skm [extracellular space] <=> skm [periplasm]

393. ijo1366_T_ECOLI_1878_SKMt2pp
   H+ [periplasm] + skm [periplasm] => H+ [cytosol] + skm [cytosol]

394. ijo1366_T_ECOLI_1608_PE161abcpp
   H2O [cytosol] + ATP [cytosol] + Phosphatidylethanolamine (dihexadec-9enoyl, n-C16:1) [cytosol] => ADP [cytosol] + Phosphate [cytosol] + H+ [cytosol] + pe161 [periplasm]

395. ijo1366_T_ECOLI_1702_DHAtex
   dha [extracellular space] <=> dha [periplasm]

396. ijo1366_T_ECOLI_1703_DHAtpp
   dha [periplasm] <=> dha [cytosol]

397. ijo1366_T_ECOLI_1913_IDONtex
   idon-L [extracellular space] <=> idon-L [periplasm]

398. ijo1366_T_ECOLI_1843_IDONt2rpp
   H+ [periplasm] + idon-L [periplasm] <=> H+ [cytosol] + idon-L [cytosol]

399. ijo1366_T_ECOLI_1704_DIMPtex
   dimp [extracellular space] <=> dimp [periplasm]

400. ijo1366_T_ECOLI_1950_METDtex
   met-D [extracellular space] <=> met-D [periplasm]

401. ijo1366_T_ECOLI_1587_METDabcpp
   H2O [cytosol] + ATP [cytosol] + met-D [periplasm] => ADP [cytosol] + Phosphate [cytosol] + H+ [cytosol] + met-D [cytosol]

402. ijo1366_ECOLI_2060_ULA4Ntppi_nottransport
   Undecaprenyl phosphate-4-amino-4-deoxy-L-arabinose [cytosol] => uLa4n [periplasm]

403. ijo1366_T_ECOLI_2044_TMAOtex
   tmao [extracellular space] <=> tmao [periplasm]

404. ijo1366_T_ECOLI_1977_NH4tpp
   nh4 [periplasm] <=> NH3 [cytosol]

405. ijo1366_T_ECOLI_1511_ASCBtex
   ascb-L [extracellular space] <=> ascb-L [periplasm]

406. ijo1366_T_ECOLI_1512_ASCBptspp
   ascb-L [periplasm] + Phosphoenolpyruvate [cytosol] => Pyruvate [cytosol] + L-ascorbate-6-phosphate [cytosol]

407. ijo1366_T_ECOLI_1415_2AGPG161tipp
   2agpg161 [periplasm] => 2-Acyl-sn-glycero-3-phosphoglycerol (n-C16:1) [cytosol]

408. ijo1366_T_ECOLI_2029_SO4tex
   so4 [extracellular space] <=> so4 [periplasm]

409. ijo1366_T_ECOLI_1631_SULabcpp
   H2O [cytosol] + ATP [cytosol] + so4 [periplasm] => ADP [cytosol] + Phosphate [cytosol] + Sulfate [cytosol] + H+ [cytosol]

410. Sulfate transport in via proton symport (periplasm to cytoplasm) (ijo1366_SO4t2pp)
   so4 [periplasm] + H+ [periplasm] => Sulfate [cytosol] + H+ [cytosol]

411. ijo1366_T_ECOLI_2056_UDPACGALtex
   udpacgal [extracellular space] <=> udpacgal [periplasm]

412. ijo1366_T_ECOLI_1994_OCDCEAtexi
   ocdcea [extracellular space] => ocdcea [periplasm]

413. ijo1366_ECOLI_1535_FACOAL181t2pp_nottransport
   ATP [cytosol] + CoA [cytosol] + H+ [periplasm] + ocdcea [periplasm] => PPi [cytosol] + AMP [cytosol] + H+ [cytosol] + Octadecenoyl-CoA (n-C18:1CoA) [cytosol]

414. ijo1366_T_ECOLI_1794_GDPtex
   gdp [extracellular space] <=> gdp [periplasm]

415. ijo1366_ECOLI_1540_COLIPAabcpp_nottransport
   H2O [cytosol] + ATP [cytosol] + Core oligosaccharide lipid A [cytosol] => ADP [cytosol] + Phosphate [cytosol] + H+ [cytosol] + colipa [periplasm]

416. ECOLI_1666_COLIPAtex_nottransport
   colipa [periplasm] => colipa [extracellular space]

417. Core oligosaccharide lipid A transport via ABC system (periplasm to extracellular) (ijo1366_COLIPAabctex)
   H2O [cytosol] + ATP [cytosol] + colipa [periplasm] => ADP [cytosol] + Phosphate [cytosol] + H+ [cytosol] + colipa [extracellular space]

418. ijo1366_T_ECOLI_1933_LYStex
   lys-L [extracellular space] <=> lys-L [periplasm]

419. ijo1366_T_ECOLI_1856_LYSt2pp
   lys-L [periplasm] + H+ [periplasm] => L-Lysine [cytosol] + H+ [cytosol]

420. ijo1366_T_ECOLI_1855_LYSt3pp
   L-Lysine [cytosol] + H+ [periplasm] => lys-L [periplasm] + H+ [cytosol]

421. ijo1366_T_ECOLI_1394_CADVtpp
   lys-L [periplasm] + H+ [periplasm] + 15dap [cytosol] => L-Lysine [cytosol] + H+ [cytosol] + 15dap [periplasm]

422. ijo1366_T_ECOLI_1395_DAPtex
   15dap [extracellular space] <=> 15dap [periplasm]

423. ijo1366_T_ECOLI_1581_LYSabcpp
   H2O [cytosol] + ATP [cytosol] + lys-L [periplasm] => ADP [cytosol] + Phosphate [cytosol] + L-Lysine [cytosol] + H+ [cytosol]

424. ijo1366_T_ECOLI_1397_23CCMPtex
   23ccmp [extracellular space] <=> 23ccmp [periplasm]

425. ijo1366_T_ECOLI_1708_DMSOtex
   dmso [extracellular space] <=> DMSO [periplasm]

426. ijo1366_T_ECOLI_1513_ASNtex
   asn-L [extracellular space] <=> asn-L [periplasm]

427. ijo1366_T_ECOLI_1514_ASNabcpp
   H2O [cytosol] + ATP [cytosol] + asn-L [periplasm] => ADP [cytosol] + Phosphate [cytosol] + H+ [cytosol] + L-Asparagine [cytosol]

428. ijo1366_T_ECOLI_1515_ASNt2rpp
   H+ [periplasm] + asn-L [periplasm] <=> H+ [cytosol] + L-Asparagine [cytosol]

429. ijo1366_T_ECOLI_1833_GTPtex
   gtp [extracellular space] <=> gtp [periplasm]

430. ijo1366_T_ECOLI_1710_DOPAtex
   dopa [extracellular space] <=> dopa [periplasm]

431. ijo1366_T_ECOLI_1796_GLCtex
   glc-D [extracellular space] <=> glc-D [periplasm]

432. ijo1366_T_ECOLI_1797_GLCt2pp
   glc-D [periplasm] + H+ [periplasm] => D-Glucose [cytosol] + H+ [cytosol]

433. ijo1366_T_ECOLI_1799_GLCptspp
   glc-D [periplasm] + Phosphoenolpyruvate [cytosol] => Pyruvate [cytosol] + D-glucose-6-phosphate [cytosol]

434. ijo1366_T_ECOLI_1565_GLCabcpp
   H2O [cytosol] + ATP [cytosol] + glc-D [periplasm] => ADP [cytosol] + Phosphate [cytosol] + D-Glucose [cytosol] + H+ [cytosol]

435. ijo1366_T_ECOLI_1396_23CAMPtex
   23camp [extracellular space] <=> 23camp [periplasm]

436. ijo1366_T_ECOLI_1822_GLYC2Ptex
   glyc2p [extracellular space] <=> glyc2p [periplasm]

437. Sn-Glycerol 2-phosphate transport via ABC system (periplasm) (ijo1366_GLYC2Pabcpp)
   H2O [cytosol] + ATP [cytosol] + glyc2p [periplasm] => ADP [cytosol] + Phosphate [cytosol] + H+ [cytosol] + Glycerol 2-phosphate; C02979 [cytosol]

438. ijo1366_T_ECOLI_1434_3GMPtex
   3gmp [extracellular space] <=> 3gmp [periplasm]

439. ijo1366_T_ECOLI_1664_COBALT2tex
   cobalt2 [extracellular space] <=> cobalt2 [periplasm]

440. ijo1366_T_ECOLI_1665_COBALT2tpp
   cobalt2 [periplasm] => Co2+ [cytosol]

441. ijo1366_T_ECOLI_1539_COBALT2abcpp
   H2O [cytosol] + ATP [cytosol] + Co2+ [cytosol] => ADP [cytosol] + Phosphate [cytosol] + H+ [cytosol] + cobalt2 [periplasm]

442. ijo1366_T_ECOLI_1663_COBALT2t3pp
   H+ [periplasm] + Co2+ [cytosol] => H+ [cytosol] + cobalt2 [periplasm]

443. ijo1366_T_ECOLI_1381_12DGR120tipp
   12dgr120 [periplasm] => 1,2-Diacyl-sn-glycerol (didodecanoyl, n-C12:0) [cytosol]

444. ijo1366_T_ECOLI_1807_GLNtex
   gln-L [extracellular space] <=> gln-L [periplasm]

445. ijo1366_T_ECOLI_1566_GLNabcpp
   H2O [cytosol] + ATP [cytosol] + gln-L [periplasm] => ADP [cytosol] + Phosphate [cytosol] + L-Glutamine [cytosol] + H+ [cytosol]

446. ijo1366_T_ECOLI_1402_26DAHtex
   26dap-M [extracellular space] <=> 26dap-M [periplasm]

447. ijo1366_T_ECOLI_1403_DAPabcpp
   H2O [cytosol] + ATP [cytosol] + 26dap-M [periplasm] => ADP [cytosol] + Phosphate [cytosol] + H+ [cytosol] + 26dap-M [cytosol]

448. ijo1366_T_ECOLI_1619_PGP140abcpp
   H2O [cytosol] + ATP [cytosol] + Phosphatidylglycerophosphate (ditetradecanoyl, n-C14:0) [cytosol] => ADP [cytosol] + Phosphate [cytosol] + H+ [cytosol] + pgp140 [periplasm]

449. ijo1366_ECOLI_2062_ECAtpp_nottransport
   Undecaprenyl-diphospho N-acetylglucosamine-N-acetylmannosaminuronate-N-acetamido-4,6-dideoxy-D-galactose [cytosol] => unagamuf [periplasm]

450. ijo1366_T_ECOLI_2000_PEAMNtex
   peamn [extracellular space] <=> peamn [periplasm]

451. ijo1366_T_ECOLI_2019_R5Ptex
   r5p [extracellular space] <=> r5p [periplasm]

452. ijo1366_T_ECOLI_1921_Ktex
   k [extracellular space] <=> k [periplasm]

453. ijo1366_T_ECOLI_1849_Kt2pp
   H+ [periplasm] + k [periplasm] => H+ [cytosol] + K+ [cytosol]

454. ijo1366_T_ECOLI_1576_Kabcpp
   H2O [cytosol] + ATP [cytosol] + k [periplasm] => ADP [cytosol] + Phosphate [cytosol] + H+ [cytosol] + K+ [cytosol]

455. ijo1366_T_ECOLI_2061_UMPtex
   ump [extracellular space] <=> ump [periplasm]

456. ijo1366_T_ECOLI_1915_IMPtex
   imp [extracellular space] <=> imp [periplasm]

457. ijo1366_T_ECOLI_1962_MOBDtex
   mobd [extracellular space] <=> mobd [periplasm]

458. ijo1366_T_ECOLI_1592_MOBDabcpp
   H2O [cytosol] + ATP [cytosol] + mobd [periplasm] => ADP [cytosol] + Phosphate [cytosol] + H+ [cytosol] + Molybdate [cytosol]

459. ijo1366_T_ECOLI_1412_2AGPG140tipp
   2agpg140 [periplasm] => 2-Acyl-sn-glycero-3-phosphoglycerol (n-C14:0) [cytosol]

460. ijo1366_T_ECOLI_1951_METtex
   met-L [extracellular space] <=> met-L [periplasm]

461. ijo1366_T_ECOLI_1588_METabcpp
   H2O [cytosol] + ATP [cytosol] + met-L [periplasm] => ADP [cytosol] + Phosphate [cytosol] + L-Methionine [cytosol] + H+ [cytosol]

462. ijo1366_T_ECOLI_2063_URAtex
   ura [extracellular space] <=> ura [periplasm]

463. ijo1366_T_ECOLI_1888_URAt2rpp
   H+ [periplasm] + ura [periplasm] <=> H+ [cytosol] + ura [cytosol]

464. ijo1366_T_ECOLI_1887_URAt2pp
   H+ [periplasm] + ura [periplasm] => H+ [cytosol] + ura [cytosol]

465. ijo1366_T_ECOLI_1917_INSTtex
   inost [extracellular space] <=> inost [periplasm]

466. T_ECOLI_1659_CLtex
   Chloride [extracellular space] <=> C00115 [periplasm]

467. T_ECOLI_1358_CLt3_2pp
   H+ [cytosol] + 2 C00115 [periplasm] => H+ [periplasm] + 2 C00115 [cytosol]

468. ijo1366_T_ECOLI_1432_3AMPtex
   3amp [extracellular space] <=> 3amp [periplasm]

469. ijo1366_T_ECOLI_1902_H2O2tex
   h2o2 [extracellular space] <=> h2o2 [periplasm]

470. ijo1366_T_ECOLI_1388_12PPDRtex
   12ppd-R [extracellular space] <=> 12ppd-R [periplasm]

471. ijo1366_T_ECOLI_1389_12PPDRtpp
   12ppd-R [periplasm] <=> 12ppd-R [cytosol]

472. ijo1366_T_ECOLI_1613_PG141abcpp
   H2O [cytosol] + ATP [cytosol] + Phosphatidylglycerol (ditetradec-7-enoyl, n-C14:1) [cytosol] => ADP [cytosol] + Phosphate [cytosol] + H+ [cytosol] + pg141 [periplasm]

473. ijo1366_T_ECOLI_1770_G3PGtex
   g3pg [extracellular space] <=> g3pg [periplasm]

474. ijo1366_T_ECOLI_1561_G3PGabcpp
   H2O [cytosol] + ATP [cytosol] + g3pg [periplasm] => ADP [cytosol] + Phosphate [cytosol] + H+ [cytosol] + Glycerophosphoglycerol [cytosol]

475. T_ECOLI_1049_DM_HMFURN
   4-hydroxy-5-methyl-3(2H)-furanone [cytosol] => 4-hydroxy-5-methyl-3(2H)-furanone [extracellular space]

476. ijo1366_T_ECOLI_1602_PA180abcpp
   H2O [cytosol] + ATP [cytosol] + 1,2-dioctadecanoyl-sn-glycerol 3-phosphate [cytosol] => ADP [cytosol] + Phosphate [cytosol] + H+ [cytosol] + pa180 [periplasm]

477. ijo1366_T_ECOLI_1974_NACtex
   nac [extracellular space] <=> nac [periplasm]

478. ijo1366_T_ECOLI_1975_NACtpp
   nac [periplasm] => Niacin [cytosol]

479. ijo1366_T_ECOLI_2030_SPMDtex
   spmd [extracellular space] <=> spmd [periplasm]

480. ijo1366_T_ECOLI_1632_SPMDabcpp
   H2O [cytosol] + ATP [cytosol] + spmd [periplasm] => ADP [cytosol] + Phosphate [cytosol] + H+ [cytosol] + Spermidine [cytosol]

481. Spermidine transport out via proton antiport (periplasm) (ijo1366_SPMDt3pp)
   H+ [periplasm] + Spermidine [cytosol] => H+ [cytosol] + spmd [periplasm]

482. ijo1366_T_ECOLI_2051_TYMtex
   tym [extracellular space] <=> tym [periplasm]

483. ijo1366_T_ECOLI_1667_CPGNUtpp
   H+ [periplasm] + cpgn-un [cytosol] => H+ [cytosol] + cpgn-un [periplasm]

484. ijo1366_T_ECOLI_1668_CPGNUtex
   H+ [periplasm] + cpgn-un [periplasm] => H+ [cytosol] + cpgn-un [extracellular space]

485. ijo1366_T_ECOLI_1696_DCYTtex
   dcyt [extracellular space] <=> dcyt [periplasm]

486. ijo1366_T_ECOLI_1697_DCYTt2pp
   H+ [periplasm] + dcyt [periplasm] => H+ [cytosol] + Deoxycytidine [cytosol]

487. ijo1366_T_ECOLI_1383_12DGR141tipp
   12dgr141 [periplasm] => 1,2-Diacyl-sn-glycerol (ditetradec-7-enoyl, n-C14:1) [cytosol]

488. ijo1366_T_ECOLI_2011_PPPNtex
   pppn [extracellular space] <=> Phenylpropanoate [periplasm]

489. ijo1366_T_ECOLI_1870_PPPNt2rpp
   H+ [periplasm] + Phenylpropanoate [periplasm] <=> H+ [cytosol] + Phenylpropanoate [cytosol]

490. ijo1366_T_ECOLI_1791_GAMAN6Ptex
   gam6p [extracellular space] <=> gam6p [periplasm]

491. ijo1366_T_ECOLI_1792_GAM6Pt6_2pp
   2 Phosphate [cytosol] + gam6p [periplasm] => 2 Phosphate [periplasm] + gam6p [cytosol]

492. ijo1366_T_ECOLI_1646_CA2t3pp
   Ca2+ [cytosol] + H+ [periplasm] => ca2 [periplasm] + H+ [cytosol]

493. ijo1366_T_ECOLI_1738_FE3DHBZStonex
   H+ [periplasm] + fe3dhbzs [extracellular space] => H+ [cytosol] + fe3dhbzs [periplasm]

494. ijo1366_T_ECOLI_1554_FE3DHBZSabcpp
   H2O [cytosol] + ATP [cytosol] + fe3dhbzs [periplasm] => ADP [cytosol] + Phosphate [cytosol] + H+ [cytosol] + fe3dhbzs [cytosol]

495. ijo1366_T_ECOLI_1956_MINOHPtexi
   minohp [extracellular space] => minohp [periplasm]

496. ijo1366_T_ECOLI_2049_TTDCEAtexi
   ttdcea [extracellular space] => ttdcea [periplasm]

497. ijo1366_ECOLI_1538_FACOAL141t2pp_nottransport
   ATP [cytosol] + CoA [cytosol] + H+ [periplasm] + ttdcea [periplasm] => PPi [cytosol] + AMP [cytosol] + H+ [cytosol] + Tetradecenoyl-CoA (n-C14:1CoA) [cytosol]

498. ijo1366_T_ECOLI_2024_SERtex
   ser-L [extracellular space] <=> ser-L [periplasm]

499. ijo1366_T_ECOLI_1795_GLCtexi
   glc-D [extracellular space] => glc-D [periplasm]

500. ijo1366_T_ECOLI_2048_TTDCAtexi
   ttdca [extracellular space] => ttdca [periplasm]

501. ijo1366_ECOLI_1537_FACOAL140t2pp_nottransport
   ATP [cytosol] + CoA [cytosol] + H+ [periplasm] + ttdca [periplasm] => PPi [cytosol] + AMP [cytosol] + H+ [cytosol] + tdcoa [cytosol]

502. ijo1366_T_ECOLI_1695_DCMPtex
   dcmp [extracellular space] <=> dcmp [periplasm]

503. ijo1366_T_ECOLI_1624_PGP181abcpp
   H2O [cytosol] + ATP [cytosol] + Phosphatidylglycerophosphate (dioctadec-11-enoyl, n-C18:1) [cytosol] => ADP [cytosol] + Phosphate [cytosol] + H+ [cytosol] + pgp181 [periplasm]

504. ijo1366_T_ECOLI_1949_MELIBtex
   melib [extracellular space] <=> melib [periplasm]

505. ijo1366_T_ECOLI_1859_MELIBt2pp
   H+ [periplasm] + melib [periplasm] => H+ [cytosol] + melib [cytosol]

506. ijo1366_T_ECOLI_1858_MELIBt3ipp
   H+ [periplasm] + melib [cytosol] => H+ [cytosol] + melib [periplasm]

507. ijo1366_T_ECOLI_1607_PE160abcpp
   H2O [cytosol] + ATP [cytosol] + Phosphatidylethanolamine (dihexadecanoyl, n-C16:0) [cytosol] => ADP [cytosol] + Phosphate [cytosol] + H+ [cytosol] + pe160 [periplasm]

508. ijo1366_T_ECOLI_1905_HDCAtexi
   hdca [extracellular space] => hdca [periplasm]

509. ijo1366_ECOLI_1531_FACOAL160t2pp_nottransport
   ATP [cytosol] + CoA [cytosol] + H+ [periplasm] + hdca [periplasm] => PPi [cytosol] + AMP [cytosol] + H+ [cytosol] + Palmitoyl-CoA [cytosol]

510. ijo1366_T_ECOLI_1920_ISETACtex
   isetac [extracellular space] <=> isetac [periplasm]

511. ijo1366_T_ECOLI_1575_ISETACabcpp
   H2O [cytosol] + ATP [cytosol] + isetac [periplasm] => ADP [cytosol] + Phosphate [cytosol] + H+ [cytosol] + isetac [cytosol]

512. ijo1366_T_ECOLI_1942_MALTTTRtexi
   maltttr [extracellular space] => maltttr [periplasm]

513. ijo1366_T_ECOLI_1586_MALTTTRabcpp
   H2O [cytosol] + ATP [cytosol] + maltttr [periplasm] => ADP [cytosol] + Phosphate [cytosol] + H+ [cytosol] + maltttr [cytosol]

514. T_ECOLI_1746_FEOXAMUtpp
   H+ [periplasm] + feoxam-un [cytosol] => H+ [cytosol] + feoxam-un [periplasm]

515. T_ECOLI_1747_FEOXAMUtex
   H+ [periplasm] + feoxam-un [periplasm] => H+ [cytosol] + feoxam-un [extracellular space]

516. Ferroxamine (minus Fe3) secretion (to extracellular) (ijo1366_FEOXAMUtex)
   H+ [periplasm] + feoxam-un [periplasm] => H+ [cytosol] + feoxam-un [extracellular space]

517. ijo1366_T_ECOLI_1995_OCTAtex
   octanoate [extracellular space] <=> octa [periplasm]

518. ijo1366_ECOLI_1536_FACOAL80t2pp_nottransport
   ATP [cytosol] + CoA [cytosol] + H+ [periplasm] + octa [periplasm] => PPi [cytosol] + AMP [cytosol] + H+ [cytosol] + occoa [cytosol]

519. ijo1366_T_ECOLI_1494_AMPtex
   amp [extracellular space] <=> amp [periplasm]

520. ijo1366_T_ECOLI_1717_DURItex
   duri [extracellular space] <=> duri [periplasm]

521. ijo1366_T_ECOLI_1718_DURIt2pp
   H+ [periplasm] + duri [periplasm] => H+ [cytosol] + Deoxyuridine [cytosol]

522. ijo1366_T_ECOLI_2020_RIBtex
   rib-D [extracellular space] <=> rib-D [periplasm]

523. ijo1366_T_ECOLI_1630_RIBabcpp
   H2O [cytosol] + ATP [cytosol] + rib-D [periplasm] => ADP [cytosol] + Phosphate [cytosol] + H+ [cytosol] + rib-D [cytosol]

524. ijo1366_T_ECOLI_1370_THD2pp
   NADH [cytosol] + NADP [cytosol] + 2 H+ [periplasm] => NAD [cytosol] + NADPH [cytosol] + 2 H+ [cytosol]

525. ijo1366_T_ECOLI_1480_BALAtex
   ala-B [extracellular space] <=> ala-B [periplasm]

526. ijo1366_T_ECOLI_1481_BALAt2pp
   H+ [periplasm] + ala-B [periplasm] => H+ [cytosol] + ala-B [cytosol]

527. ijo1366_T_ECOLI_2058_UDPGALtex
   udpgal [extracellular space] <=> udpgal [periplasm]

528. ijo1366_T_ECOLI_1444_5DGLCNtex
   5dglcn [extracellular space] <=> 5dglcn [periplasm]

529. ijo1366_T_ECOLI_1445_5DGLCNt2rpp
   H+ [periplasm] + 5dglcn [periplasm] <=> H+ [cytosol] + 5dglcn [cytosol]

530. ijo1366_T_ECOLI_1952_METSOX2tex
   metsox-R-L [extracellular space] <=> metsox-R-L [periplasm]

531. T_ECOLI_1589_METSOX2abcpp
   H2O [cytosol] + ATP [cytosol] + metsox-R-L [periplasm] => ADP [cytosol] + Phosphate [cytosol] + H+ [cytosol] + metsox-R-L [cytosol]

532. L-methionine R-oxide transport via ABC system (periplasm) (ijo1366_METSOX2abcpp)
   H2O [cytosol] + ATP [cytosol] + metsox-R-L [periplasm] => ADP [cytosol] + Phosphate [cytosol] + H+ [cytosol] + L-methionine-R-sulfoxide; C15998 [cytosol]

533. ijo1366_T_ECOLI_2057_UDPGtex
   udpg [extracellular space] <=> udpg [periplasm]

534. ijo1366_T_ECOLI_1832_GTHRDtex
   gthrd [extracellular space] <=> gthrd [periplasm]